# Cardiolipin Biosynthesis CL(13:0/a-13:0/a-13:0/i-21:0) (SMP0196215)

Organism: Homo sapiens
Category: Metabolite Pathway / Metabolic

## Reactions among these elements
1. Dihydroxyacetone phosphate + NADH => Glycerol 3-phosphate + NAD; enzyme: Glycerol-3-phosphate dehydrogenase [NAD(+)], cytoplasmic (GPD1)

## Proteins
Glycerol-3-phosphate dehydrogenase [NAD(+)], cytoplasmic (GPD1, P21695); 1-Acyl-sn-glycerol-3-phosphate acyltransferase epsilon (AGPAT5, Q9NUQ2); Phosphatidate cytidylyltransferase 2 (CDS2, O95674); CDP-diacylglycerol--glycerol-3-phosphate 3-phosphatidyltransferase, mitochondrial (PGS1, Q32NB8); Phosphatidylglycerophosphatase and protein-tyrosine phosphatase 1 (PTPMT1, Q8WUK0); Cardiolipin synthase (CRLS1, Q9UJA2); Glycerol-3-phosphate acyltransferase

## Genes in the diagram
GPAM

## Metabolites
Anteisotridecanoyl-CoA; CDP-DG(a-13:0/i-21:0); Coenzyme A; Cytidine monophosphate; Cytidine triphosphate; Dihydroxyacetone phosphate; Glycerol 3-phosphate; Hydrogen Ion; NAD; NADH; PG(16:0/16:0); Phosphate; Pyrophosphate; Tridecanoyl-CoA; Water

## Summary
Cardiolipin (CL) is an important component of the inner mitochondrial membrane where it constitutes about 20% of the total lipid composition. It is essential for the optimal function of numerous enzymes that are involved in mitochondrial energy metabolism (Wikipedia). Cardiolipin biosynthesis occurs mainly in the mitochondria, but there also exists an alternative synthesis route for CDP-diacylglycerol that takes place in the endoplasmic reticulum. This second route may supplement this pathway. All membrane-localized enzymes are coloured dark green in the image. First, dihydroxyacetone phosphate (or glycerone phosphate) from glycolysis is used by the cytosolic enzyme glycerol-3-phosphate dehydrogenase [NAD(+)] to synthesize sn-glycerol 3-phosphate. Second, the mitochondrial outer membrane enzyme glycerol-3-phosphate acyltransferase esterifies an acyl-group to the sn-1 position of sn-glycerol 3-phosphate to form 1-acyl-sn-glycerol 3-phosphate (lysophosphatidic acid or LPA). Third, the enzyme 1-acyl-sn-glycerol-3-phosphate acyltransferase converts LPA into phosphatidic acid (PA or 1,2-diacyl-sn-glycerol 3-phosphate) by esterifying an acyl-group to the sn-2 position of the glycerol backbone. PA is then transferred to the inner mitochondrial membrane to continue cardiolipin synthesis. Fourth, magnesium-dependent phosphatidate cytidylyltransferase catalyzes the conversion of PA into CDP-diacylglycerol. Fifth, CDP-diacylglycerol--glycerol-3-phosphate 3-phosphatidyltransferase synthesizes phosphatidylglycerophosphate (PGP). Sixth, phosphatidylglycerophosphatase and protein-tyrosine phosphatase dephosphorylates PGP to form phosphatidylglycerol (PG). Last, cardiolipin synthase catalyzes the synthesis of cardiolipin by transferring a phosphatidyl group from a second CDP-diacylglycerol to PG. It requires a divalent metal cation cofactor.

## References
PMID 16678169, PMID 21173190, PMID 22409430, PMID 18238778, PMID 24549054, PMID 7772607, PMID 14702039, PMID 17974005